One subsystem of SRR9220573.asm1 (Gibbons-Lab/2021_microbiome_course_data), a genome-scale metabolic model of an organism or community that the file does not name: 26 reactions and 39 genes.
The model file names no subsystems; reactions are grouped by the subsystem or pathway that their identifiers have in BiGG, VMH, KEGG or MetaCyc, so a group may be only a fragment of its pathway.

reaction | equation | compartment | EC | gene rule | PMID
3-deoxy-D-arabino-heptulosonate 7-phosphate synthetase | D-Erythrose 4-phosphate + H2O + Phosphoenolpyruvate -> 2-Dehydro-3-deoxy-D-arabino-heptonate 7-phosphate + Phosphate | cytosol | 2.5.1.54 | k141_10_153 or k141_34_9 or k141_9_133 | -
3-dehydroquinate synthase | 2-Dehydro-3-deoxy-D-arabino-heptonate 7-phosphate -> 3-Dehydroquinate + Phosphate | cytosol | 4.2.3.4 | k141_36_11 or k141_39_38 | -
3-dehydroquinate dehydratase, irreversible | 3-Dehydroquinate -> 3-Dehydroshikimate + H2O | cytosol | 4.2.1.10 | k141_23_9 or k141_34_2 or k141_36_11 or k141_9_122 | -
Shikimate dehydrogenase | 3-Dehydroshikimate + H+ + NADPH <-> NADP+ + Shikimate | cytosol | 1.1.1.25, 1.1.1.282 | k141_23_277 or k141_36_11 or k141_3_4 or k141_9_121 | -
Shikimate kinase | ATP + Shikimate -> ADP + H+ + Shikimate 5-phosphate | cytosol | 2.7.1.71 | k141_21_284 or k141_36_11 or k141_39_38 or k141_39_39 | -
3-phosphoshikimate 1-carboxyvinyltransferase | Phosphoenolpyruvate + Shikimate 5-phosphate <-> 5-O-(1-Carboxyvinyl)-3-phosphoshikimate + Phosphate | cytosol | 2.5.1.19 | k141_36_11 | -
Chorismate synthase | 5-O-(1-Carboxyvinyl)-3-phosphoshikimate -> Chorismate + Phosphate | cytosol | 4.2.3.5 | k141_12_225 | -
Anthranilate synthase | Chorismate + L-Glutamine -> Anthranilate + L-Glutamate + H+ + Pyruvate | cytosol | 4.1.3.27 | k141_20_170 or k141_20_171 or k141_39_23 or (k141_20_170 and k141_20_171) or (k141_20_170 and k141_39_23) | -
Anthranilate phosphoribosyltransferase | Anthranilate + 5-Phospho-alpha-D-ribose 1-diphosphate -> Diphosphate + N-(5-Phospho-D-ribosyl)anthranilate | cytosol | 2.4.2.18 | k141_20_170 or k141_20_171 | -
Phosphoribosylanthranilate isomerase (irreversible) | N-(5-Phospho-D-ribosyl)anthranilate -> 1-(2-Carboxyphenylamino)-1-deoxy-D-ribulose 5-phosphate | cytosol | 5.3.1.24 | k141_12_514 or k141_20_172 | -
Indole-3-glycerol-phosphate synthase | 1-(2-Carboxyphenylamino)-1-deoxy-D-ribulose 5-phosphate + H+ -> C'-(3-Indolyl)-glycerol 3-phosphate + CO2 + H2O | cytosol | 4.1.1.48 | k141_20_172 or k141_39_23 | -
Tryptophan synthase (indoleglycerol phosphate) | C'-(3-Indolyl)-glycerol 3-phosphate + L-Serine -> Glyceraldehyde 3-phosphate + H2O + L-Tryptophan | cytosol | 4.2.1.20 | k141_20_173 or k141_20_174 or (k141_20_173 and k141_20_174) | -
Tryptophanase (L-tryptophan) | H2O + L-Tryptophan <-> Indole + Ammonium + Pyruvate | cytosol | 4.1.99.1 | k141_17_77 | -
Tryptophan synthase (indole) | Indole + L-Serine -> H2O + L-Tryptophan | cytosol | 4.2.1.122, 4.2.1.20 | k141_20_173 or (k141_20_173 and k141_20_174) | -
Tryptophan synthase (indoleglycerol phosphate) | C'-(3-Indolyl)-glycerol 3-phosphate -> Glyceraldehyde 3-phosphate + Indole | cytosol | 4.1.2.8, 4.2.1.20 | k141_20_173 or k141_20_174 or (k141_20_173 and k141_20_174) | -
Phenylalanine transaminase | 2-Oxoglutarate + L-Phenylalanine <-> L-Glutamate + Phenylpyruvate | cytosol | 2.6.1.1, 2.6.1.5, 2.6.1.57, 2.6.1.9 | k141_12_197 or k141_12_287 or k141_12_517 or k141_20_30 or k141_21_37 or k141_23_228 or k141_27_7 or k141_32_300 or k141_36_31 or k141_9_34 | -
Tyrosine transaminase | 2-Oxoglutarate + L-Tyrosine <-> 3-(4-Hydroxyphenyl)pyruvate + L-Glutamate | cytosol | 2.6.1.1, 2.6.1.5, 2.6.1.57, 2.6.1.9 | k141_12_197 or k141_12_287 or k141_12_517 or k141_20_30 or k141_21_37 or k141_23_228 or k141_27_7 or k141_32_300 or k141_36_31 or k141_9_34 | -
Tyrosine transaminase  irreversible | 3-(4-Hydroxyphenyl)pyruvate + L-Glutamate -> 2-Oxoglutarate + L-Tyrosine | cytosol | 2.6.1.1, 2.6.1.5, 2.6.1.57, 2.6.1.9 | k141_12_287 or k141_23_228 or k141_32_300 | -
Chorismate mutase | Chorismate -> Prephenate | cytosol | 5.4.99.5 | k141_34_7 or k141_34_8 | -
Prephenate dehydrogenase | NAD+ + Prephenate -> 3-(4-Hydroxyphenyl)pyruvate + CO2 + NADH | cytosol | 1.3.1.12 | k141_34_8 | -
Prephenate dehydratase | H+ + Prephenate -> CO2 + H2O + Phenylpyruvate | cytosol | 4.2.1.51, 4.2.1.91 | k141_34_7 | -
Indole 3 pyruvate decarboxylase | H+ + Indolepyruvate <-> CO2 + Indole 3 acetaldehyde | cytosol | 4.1.1.43, 4.1.1.74 | k141_12_188 | -
Aldehyde dehydrogenase  indole 3 acetaldehyde  NADP | H2O + Indole 3 acetaldehyde + NADP+ -> 2 H+ + Indole 3 acetate + NADPH | cytosol | 1.2.1.5 | k141_32_491 or k141_39_231 or k141_9_173 | -
Quinate dehydrogenase | NAD+ + Quinate -> 3-Dehydroquinate + H+ + NADH | cytosol | 1.1.1.24, 1.1.1.282 | k141_9_121 | -
Quinate dehydrogenase (NADP) | NADP+ + Quinate -> 3-Dehydroquinate + H+ + NADPH | cytosol | - | k141_9_121 | -
Phospho-L-tyrosine phosphatase (periplasmic) | H2O + Phosphotyrosine -> Phosphate + L-Tyrosine | periplasm | - | k141_23_227 | -

Subsystem: Tyrosine, Tryptophan, and Phenylalanine Metabolism